AGORA2 Escherichia coli O111 H8 str CVM9570: Ascorbate and aldarate metabolism
Organism: Escherichia coli O111 H8 str CVM9570
5 reactions and 3 genes.

reaction | equation | compartment | EC | gene rule | PMID
GALCTD: galactarate dehydratase | D-Galactarate => 5-Dehydro-4-deoxy-D-glucarate + H2O | cytosol | 4.2.1.42 | BD98_RS29410 | -
GLCRAL: 5-dehydro-4-deoxyglucarate aldolase | 5-Dehydro-4-deoxy-D-glucarate => 2-Hydroxy-3-oxopropanoate + Pyruvate | cytosol | 4.1.2.20 | BD98_RS29400 | -
2DH3DGLCA: 2-dehydro-3-deoxyglucarate aldolase (EC 4.1.2.20) | 2-Hydroxy-3-oxopropanoate + Pyruvate <=> 2-Dehydro-3-deoxy-D-glucarate | cytosol | 4.1.2.20 | BD98_RS29400 | -
GLCRD: glucarate dehydratase | D-glucarate(2-) => 5-Dehydro-4-deoxy-D-glucarate + H2O | cytosol | 4.2.1.40 | BD98_RS00020 | -
GLCRHL: D-glucarate hydro-lyase | D-glucarate(2-) => 2-Dehydro-3-deoxy-D-glucarate + H2O | cytosol | 4.2.1.40 | BD98_RS00020 | -

Genes: BD98_RS29400, BD98_RS29410, BD98_RS00020